One subsystem of KBase model GCF_000069185.1, a genome-scale metabolic model of Mycobacteroides abscessus ATCC 19977: 21 reactions and 28 genes.
The model file names no subsystems; reactions are grouped by the subsystem or pathway that their identifiers have in BiGG, VMH, KEGG or MetaCyc, so a group may be only a fragment of its pathway.

reaction | equation | compartment | EC | gene rule | PMID
Cob(1)alamin transport via ABC system | H2O [cytosol] + ATP [cytosol] + Cbl [extracellular space] => ADP [cytosol] + Phosphate [cytosol] + H+ [cytosol] + Cbl [cytosol] | several | 3.6.3.33 | MAB_RS02930 and MAB_RS02935 | -
nonpolar-amino-acid-transporting ATPase | H2O [cytosol] + ATP [cytosol] + L-Leucine [extracellular space] => ADP [cytosol] + Phosphate [cytosol] + H+ [cytosol] + L-Leucine [cytosol] | several | 3.6.3.22 | MAB_RS13310 or MAB_RS13330 or MAB_RS13320 or MAB_RS13315 or MAB_RS13325 | -
nonpolar-amino-acid-transporting ATPase | H2O [cytosol] + ATP [cytosol] + L-Methionine [extracellular space] => ADP [cytosol] + Phosphate [cytosol] + L-Methionine [cytosol] + H+ [cytosol] | several | 3.6.3.22 | MAB_RS14225 and MAB_RS14215 | -
ethanesulfonate transport via ABC system | H2O [cytosol] + ATP [cytosol] + ethanesulfonate [extracellular space] => ADP [cytosol] + Phosphate [cytosol] + H+ [cytosol] + ethanesulfonate [cytosol] | several | - | MAB_RS05535 and MAB_RS11305 and MAB_RS11310 and MAB_RS11315 | -
ATP phosphohydrolase (taurine-importing) | H2O [cytosol] + ATP [cytosol] + Taurine [extracellular space] => ADP [cytosol] + Phosphate [cytosol] + H+ [cytosol] + Taurine [cytosol] | several | 3.6.3.36, 3.A.1.17.- | (MAB_RS05535 and MAB_RS11305 and MAB_RS11310 and MAB_RS11315) or MAB_RS11110 | -
D-methionine transport via ABC system | H2O [cytosol] + ATP [cytosol] + D-Methionine [extracellular space] => ADP [cytosol] + Phosphate [cytosol] + H+ [cytosol] + D-Methionine [cytosol] | several | 7.4.2.j | MAB_RS14225 and MAB_RS14215 | -
L-arabinose transport via ABC system | H2O [cytosol] + ATP [cytosol] + L-Arabinose [extracellular space] => ADP [cytosol] + Phosphate [cytosol] + H+ [cytosol] + L-Arabinose [cytosol] | several | - | MAB_RS08850 | -
ATP phosphohydrolase (disaccharide-importing) | H2O [cytosol] + ATP [cytosol] + Amylotriose [extracellular space] => ADP [cytosol] + Phosphate [cytosol] + H+ [cytosol] + Amylotriose [cytosol] | several | 3.6.3.18 | MAB_RS07075 and MAB_RS07090 and MAB_RS07085 | -
Maltose-ABC transport | H2O [cytosol] + ATP [cytosol] + Maltose [extracellular space] => ADP [cytosol] + Phosphate [cytosol] + H+ [cytosol] + Maltose [cytosol] | several | 3.6.3.18, 3.6.3.19, 3.A.1.1.- | MAB_RS07090 or MAB_RS08850 or (MAB_RS07075 and MAB_RS07085) | -
Isethionate transport via ABC system | H2O [cytosol] + ATP [cytosol] + Isethionate [extracellular space] => ADP [cytosol] + Phosphate [cytosol] + H+ [cytosol] + Isethionate [cytosol] | several | - | MAB_RS05535 and MAB_RS11305 and MAB_RS11310 and MAB_RS11315 | -
butanesulfonate transport via ABC system | H2O [cytosol] + ATP [cytosol] + butanesulfonate [extracellular space] => ADP [cytosol] + Phosphate [cytosol] + H+ [cytosol] + butanesulfonate [cytosol] | several | - | MAB_RS05535 and MAB_RS11305 and MAB_RS11310 and MAB_RS11315 | -
Glycine betaine transport via ABC system | H2O [cytosol] + ATP [cytosol] + BET [extracellular space] => ADP [cytosol] + Phosphate [cytosol] + H+ [cytosol] + BET [cytosol] | several | 3.A.1.12.- | (MAB_RS06375 and MAB_RS01460) or (MAB_RS01455 and MAB_RS01450) or MAB_RS01470 | -
nonpolar-amino-acid-transporting ATPase | H2O [cytosol] + ATP [cytosol] + L-Proline [extracellular space] => ADP [cytosol] + Phosphate [cytosol] + H+ [cytosol] + L-Proline [cytosol] | several | 3.6.3.22 | (MAB_RS06375 and MAB_RS01460) or (MAB_RS01455 and MAB_RS01450) | -
manganese transport in via proton symport | Mn2+ [extracellular space] + H+ [extracellular space] => Mn2+ [cytosol] + H+ [cytosol] | several | 2.A.55.-.- | MAB_RS05365 and MAB_RS23870 and MAB_RS12840 and MAB_RS13780 | -
sulfoacetate transport via ABC system | H2O [cytosol] + ATP [cytosol] + Sulfoacetate [extracellular space] => ADP [cytosol] + Phosphate [cytosol] + H+ [cytosol] + Sulfoacetate [cytosol] | several | - | MAB_RS05535 and MAB_RS11305 and MAB_RS11310 and MAB_RS11315 | -
maltohexaose transport via ABC system | H2O [cytosol] + ATP [cytosol] + Maltohexaose [extracellular space] => ADP [cytosol] + Phosphate [cytosol] + H+ [cytosol] + Maltohexaose [cytosol] | several | - | MAB_RS07085 or MAB_RS07090 or MAB_RS07075 | -
nonpolar-amino-acid-transporting ATPase | H2O [cytosol] + ATP [cytosol] + L-Isoleucine [extracellular space] => ADP [cytosol] + Phosphate [cytosol] + H+ [cytosol] + L-Isoleucine [cytosol] | several | 3.6.3.22 | MAB_RS13310 or MAB_RS13330 or MAB_RS13320 or MAB_RS13315 or MAB_RS13325 | -
methanesulfonate transport via ABC system | H2O [cytosol] + ATP [cytosol] + methanesulfonate [extracellular space] => ADP [cytosol] + Phosphate [cytosol] + H+ [cytosol] + methanesulfonate [cytosol] | several | - | MAB_RS05535 and MAB_RS11305 and MAB_RS11310 and MAB_RS11315 | -
ATP phosphohydrolase (polar-amino-acid-importing) | H2O [cytosol] + ATP [cytosol] + L-Glutamine [extracellular space] => ADP [cytosol] + Phosphate [cytosol] + L-Glutamine [cytosol] + H+ [cytosol] | several | 3.6.3.21, 7.4.2.1 | MAB_RS21405 | -
nonpolar-amino-acid-transporting ATPase | H2O [cytosol] + ATP [cytosol] + L-Valine [extracellular space] => ADP [cytosol] + Phosphate [cytosol] + H+ [cytosol] + L-Valine [cytosol] | several | 3.6.3.22 | MAB_RS13310 or MAB_RS13330 or MAB_RS13320 or MAB_RS13315 or MAB_RS13325 | -
D-Glucose-ABC transport | H2O [cytosol] + ATP [cytosol] + D-Glucose [extracellular space] => ADP [cytosol] + Phosphate [cytosol] + D-Glucose [cytosol] + H+ [cytosol] | several | 7.5.2.- | MAB_RS08850 | -

Subsystem: Transport, Inner Membrane